Reactions with no subsystem in Megamonas funiformis
Subsystem of 437897.0 (lanl/friendlyNets), a genome-scale metabolic model of Megamonas funiformis. It holds 181 reactions and 175 genes.

reaction | equation | compartment | EC | gene rule | PMID
rxn13783_c0: DNA replication | => DNA replication | cytosol | - | (QIB59604.1 and QIB58869.1 and (QIB61293.1 or QIB60367.1 or QIB60124.1 or QIB58885.1) and QIB60070.1 and QIB59671.1 and QIB58953.1 and QIB59371.1 and QIB59815.1 and QIB59304.1 and QIB59083.1 and QIB60013.1 and QIB58870.1 and QIB60174.1 and QIB59324.1 and QIB60738.1) or QIB59150.1 or QIB59153.1 | -
bio1: biomass | 0.00309563 glycerol teichoic acid (n=45), linked, unsubstituted + 0.0251172 Phosphatidylglycerol dioctadecanoyl + 0.00309563 Stearoyllipoteichoic acid (n=24), linked, glucose substituted + 0.00719528 Heme + 0.0251172 Stearoylcardiolipin (B. subtilis) + 0.00309563 glycerol teichoic acid (n=45), linked, D-ala substituted + 0.00309563 tcam + 0.00719528 Ca2+ + 0.00309563 Stearoyllipoteichoic acid (n=24), linked, D-alanine substituted + 0.00719528 Cl- + 0.00309563 glycerol teichoic acid (n=45), linked, glucose substituted + 0.0116907 dGTP + 0.00719528 S-Adenosyl-L-methionine + 0.409331 Glycine + 0.176189 L-Phenylalanine + RNA transcription + Protein biosynthesis + 0.00719528 Siroheme + 0.161028 L-Proline + 0.00719528 Calomide + 0.00719528 Mn2+ + 0.00719528 Tetrahydrofolate + 0.00719528 FAD + 0.0544956 L-Tryptophan + 0.0151845 TTP + 0.0424026 GTP + 0.11104 L-Tyrosine + 0.186842 L-Threonine + 0.00309563 Stearoyllipoteichoic acid (n=24), linked, unsubstituted + 0.267561 L-Alanine + 0.00719528 Sulfate + 0.0261242 CTP + 0.261005 L-Glutamine + 0.0251172 phosphatidylethanolamine dioctadecanoyl + 41.2914 ATP + 0.00719528 NADP + 0.056954 L-Cysteine + 0.00719528 Fe2+ + 0.00719528 BIOT + 0.193398 L-Arginine + 0.00719528 Putrescine + 0.34746 L-Leucine + 0.00719528 UDP-N-acetylglucosamine + 0.00719528 CoA + 0.00719528 ACP + 0.00719528 Spermidine + 0.00309563 Stearoyllipoteichoic acid (n=24), linked, N-acetyl-D-glucosamine + 0.148326 L-Aspartate + 0.00719528 TPP + 0.00719528 Mg + 0.00309563 Bactoprenyl diphosphate + 0.00719528 NAD + DNA replication + 0.261005 L-Glutamate + 0.00309563 Peptidoglycan polymer (n subunits) + 0.0151845 dATP + 0.00719528 FMN + 0.00719528 K+ + 0.216753 L-Serine + 0.00719528 GSH + 0.00719528 Zn2+ + 0.00719528 Menaquinone 8 + 0.307716 L-Valine + 0.148326 L-Asparagine + 41.257 H+ + 0.0819482 L-Histidine + 0.113498 L-Methionine + 0.0116907 dCTP + 0.00719528 Riboflavin + 0.270429 L-Isoleucine + 0.0282247 UTP + 0.00719528 5-Methyltetrahydrofolate + 0.00719528 fe3 + 0.323695 L-Lysine + 0.00719528 10-Formyltetrahydrofolate + 0.00719528 Ubiquinone-8 + 0.00719528 Co2+ + 0.00719528 Cu2+ + 0.00719528 Pyridoxal phosphate + 0.00719528 2-Demethylmenaquinone 8 => Biomass + 0.00719528 Cobinamide + 41.2498 Phosphate + 0.00719528 apo-ACP + 0.00719528 Dimethylbenzimidazole + 41.257 ADP + 0.0123825 Peptidoglycan polymer (n-1 subunits) + 45.354 H2O + 0.184897 PPi | cytosol | - | - | -
rxn10199_c0: Peptidoglycan subunit synthesis | Peptidoglycan polymer (n-1 subunits) + Undecaprenyl-diphospho-N-acetylmuramoyl--N-acetylglucosamine-L-ala-D-glu-meso-2-6-diaminopimeloyl-D-ala-D-ala <=> Bactoprenyl diphosphate + Peptidoglycan polymer (n subunits) | cytosol | - | QIB60439.1 | -
rxn10195_c0: Teichoic acid (glucose substituted) export | Prenol-45n teichoic acid-glucose substituted + Peptidoglycan polymer (n-1 subunits) => H+ + Undecaprenylphosphate + glycerol teichoic acid (n=45), linked, glucose substituted | cytosol | 3.6.3.40 | - | -
rxn10194_c0: Teichoic acid (unsubstituted) export | Prenol-45n teichoic acid + Peptidoglycan polymer (n-1 subunits) => H+ + Undecaprenylphosphate + glycerol teichoic acid (n=45), linked, unsubstituted | cytosol | 3.6.3.40 | - | -
rxn10196_c0: Teichoic acid (D-alanine substituted) export | Prenol-45n teichoic acid-alanine substituted + Peptidoglycan polymer (n-1 subunits) => H+ + Undecaprenylphosphate + glycerol teichoic acid (n=45), linked, D-ala substituted | cytosol | 3.6.3.40 | - | -
rxn12637_c0: aminopeptidase | gly-asp-L + H2O <=> Glycine + L-Aspartate | cytosol | 3.4.13.18 | QIB59678.1 or QIB60060.1 or QIB60177.1 or QIB60177.1 | -
rxn12846_c0: Gly-Phe aminopeptidase | Gly-Phe + H2O <=> L-Phenylalanine + Glycine | cytosol | 3.4.11.2 | QIB59678.1 or QIB60060.1 or QIB60177.1 or QIB60177.1 | -
rxn12641_c0: aminopeptidase | H2O + L-alanylglycine <=> L-Alanine + Glycine | cytosol | 3.4.13.18 | QIB59678.1 or QIB60060.1 or QIB60177.1 or QIB60177.1 | -
rxn12847_c0: Gly-Try aminopeptidase | Gly-Tyr + H2O <=> L-Tyrosine + Glycine | cytosol | 3.4.11.2 | QIB59678.1 or QIB60060.1 or QIB60177.1 or QIB60177.1 | -
rxn12646_c0: aminopeptidase | Gly-Gln + H2O <=> Glycine + L-Glutamine | cytosol | 3.4.13.18 | QIB59678.1 or QIB60060.1 or QIB60177.1 or QIB60177.1 | -
rxn12844_c0: Gly-Cys aminopeptidase | Gly-Cys + H2O <=> Glycine + L-Cysteine | cytosol | 3.4.11.2 | QIB59678.1 or QIB60060.1 or QIB60177.1 or QIB60177.1 | -
rxn12634_c0: methionyl aminopeptidase | gly-glu-L + H2O <=> L-Glutamate + Glycine | cytosol | - | QIB59678.1 or QIB60060.1 or QIB60177.1 or QIB60177.1 | -
rxn01210_c0: 10-Formyltetrahydrofolate:L-glutamate ligase (ADP-forming) | 10-Formyltetrahydrofolate + ATP + L-Glutamate => 10-Formyl-THF-L-glutamate + ADP + Phosphate + H+ | cytosol | 6.3.2.12, 6.3.2.17 | QIB60671.1 and QIB60671.1 | -
rxn12640_c0: methionyl aminopeptidase | H2O + ala-L-glu-L <=> L-Glutamate + L-Alanine | cytosol | - | QIB59678.1 or QIB60060.1 or QIB60177.1 or QIB60177.1 | -
rxn12644_c0: methionyl aminopeptidase | H2O + ala-L-Thr-L <=> L-Threonine + L-Alanine | cytosol | - | QIB59678.1 or QIB60060.1 or QIB60177.1 or QIB60177.1 | -
rxn12639_c0: aminopeptidase | Ala-Gln + H2O <=> L-Alanine + L-Glutamine | cytosol | 3.4.13.18 | QIB59678.1 or QIB60060.1 or QIB60177.1 or QIB60177.1 | -
rxn12633_c0: aminopeptidase | H2O + ala-L-asp-L <=> L-Alanine + L-Aspartate | cytosol | 3.4.13.18 | QIB59678.1 or QIB60060.1 or QIB60177.1 or QIB60177.1 | -
rxn12642_c0: aminopeptidase | Ala-His + H2O <=> L-Alanine + L-Histidine | cytosol | 3.4.13.18 | QIB59678.1 or QIB60060.1 or QIB60177.1 or QIB60177.1 | -
rxn12636_c0: methionyl aminopeptidase | met-L-ala-L + H2O + H+ <=> L-Alanine + L-Methionine | cytosol | - | QIB59678.1 or QIB60060.1 or QIB60177.1 or QIB60177.1 | -
rxn11251_c0: UDP-N-acetylmuramate-alanine ligase | ATP + L-Alanine + UDP-MurNAc => H2O + ADP + Phosphate + UDP-N-acetylmuramoyl-L-alanine | cytosol | - | - | -
rxn12635_c0: aminopeptidase | H2O + Gly-Met <=> Glycine + L-Methionine | cytosol | 3.4.13.18 | QIB59678.1 or QIB60060.1 or QIB60177.1 or QIB60177.1 | -
rxn12845_c0: Gly-Leu aminopeptidase | Gly-Leu + H2O <=> Glycine + L-Leucine | cytosol | 3.4.11.2 | QIB59678.1 or QIB60060.1 or QIB60177.1 or QIB60177.1 | -
rxn12645_c0: methionyl aminopeptidase | H2O + gly-asn-L <=> L-Asparagine + Glycine | cytosol | - | QIB59678.1 or QIB60060.1 or QIB60177.1 or QIB60177.1 | -
rxn10126_c0: succinate dehyrdogenase | FADH2 + Ubiquinone-8 => FAD + H+ + Ubiquinol-8 | cytosol | - | QIB60556.1 | -
rxn08084_c0: 1-tetradecanoyl-sn-glycerol 3-phosphate O-acyltransferase (n-C14:0) | Myristoyl-ACP + 1-tetradecanoyl-sn-glycerol 3-phosphate + H+ => ACP + 1,2-ditetradecanoyl-sn-glycerol 3-phosphate | cytosol | 2.3.1.51 | QIB60526.1 | -
rxn08017_c0: acyl-[acyl-carrier-protein] synthetase  (n-C16:1) | hexadecenoate + ATP + ACP => Hexadecenoyl-ACP + PPi + AMP + 2 H+ | cytosol | 6.2.1.20 | QIB59408.1 | -
rxn08020_c0: laurate-[acyl-carrier-protein] ligase | ddca + ATP + ACP => PPi + AMP + H+ + Dodecanoyl-ACP | cytosol | 6.2.1.20 | QIB59408.1 | -
rxn08546_c0: glycerol-3-phosphate acyltransferase (C12:0) | Glycerol-3-phosphate + Dodecanoyl-ACP => 1-dodecanoyl-sn-glycerol 3-phosphate + ACP | cytosol | 2.3.1.15 | QIB59408.1 | -
rxn08015_c0: acyl-[acyl-carrier-protein] synthetase  (n-C14:1) | tetradecenoate + ATP + ACP => PPi + AMP + 2 H+ + Tetradecenoyl-ACP | cytosol | 6.2.1.20 | QIB59408.1 | -
rxn08548_c0: glycerol-3-phosphate acyltransferase (C14:1) | Tetradecenoyl-ACP + 2 H+ + Glycerol-3-phosphate => 1-tetradec-7-enoyl-sn-glycerol 3-phosphate + ACP | cytosol | 2.3.1.15 | QIB59408.1 | -
rxn08307_c0: CDP-diacylglycerol synthetase (n-C14:0) | CTP + 1,2-ditetradecanoyl-sn-glycerol 3-phosphate => PPi + H+ + CDP-1,2-ditetradecanoylglycerol | cytosol | 2.7.7.41 | QIB59616.1 | -
rxn09206_c0: Phosphatidylserine syntase (n-C14:0) | CDP-1,2-ditetradecanoylglycerol + L-Serine => phosphatidylserine ditetradecanoyl + CMP + 2 H+ | cytosol | 2.7.8.8 | QIB60566.1 | -
rxn09198_c0: Phosphatidylserine decarboxylase (n-C14:0) | 2 H+ + phosphatidylserine ditetradecanoyl => phosphatidylethanolamine ditetradecanoyl + CO2 | cytosol | 4.1.1.65 | QIB60567.1 | -
rxn10225_c0: isohexadecanoyl-phosphatidate cytidylyltransferase | 1,2-diisohexadecanoyl-sn-glycerol 3-phosphate + CTP => PPi + H+ + CDP-1,2-diisohexadecanoylglycerol | cytosol | 2.7.7.41 | QIB59616.1 | -
rxn10231_c0: isohexadecanoyl-CDPdiacylglycerol-serine O-phosphatidyltransferase | CDP-1,2-diisohexadecanoylglycerol + L-Serine => Diisohexadecanoylphosphatidylserine + CMP + 2 H+ | cytosol | 2.7.8.8 | QIB60566.1 | -
rxn10237_c0: isohexadecanoyl-phosphatidylserine decarboxylase | 2 H+ + Diisohexadecanoylphosphatidylserine => Diisohexadecanoylphosphatidylethanolamine + CO2 | cytosol | 4.1.1.65 | QIB60567.1 | -
rxn05377_c0: 12-methyl-3-hydroxy-tetra-decanoyl-ACP hydro-lyase | 12-methyl-3-hydroxy-tetra-decanoyl-ACP <=> 12-methyl-trans-tetra-dec-2-enoyl-ACP + H2O | cytosol | 4.2.1.0 | QIB60794.1 | -
rxn00816_c0: Lactose galactohydrolase | LACT + H2O <=> Galactose + D-Glucose | cytosol | 3.2.1.108, 3.2.1.23 | QIB61246.1 or QIB60859.1 | -
rxn08129_c0: Amylomaltase (maltohexaose) | Maltose + Maltohexaose <=> Maltoheptaose + D-Glucose | cytosol | 2.4.1.25 | QIB60905.1 | -
rxn08308_c0: CDP-diacylglycerol synthetase (n-C14:1) | 1,2-ditetradec-7-enoyl-sn-glycerol 3-phosphate + CTP => CDP-1,2-ditetradec-7-enoylglycerol + PPi + H+ | cytosol | 2.7.7.41 | QIB59616.1 | -
rxn09207_c0: Phosphatidylserine syntase (n-C14:1) | L-Serine + CDP-1,2-ditetradec-7-enoylglycerol => CMP + 2 H+ + phosphatidylserine ditetradec-7-enoyl | cytosol | 2.7.8.8 | QIB60566.1 | -
rxn09199_c0: Phosphatidylserine decarboxylase (n-C14:1) | phosphatidylserine ditetradec-7-enoyl + 2 H+ => phosphatidylethanolamine ditetradec-7-enoyl + CO2 | cytosol | 4.1.1.65 | QIB60567.1 | -
rxn05733_c0: O3-acetyl-L-serine:thiosulfate 2-amino-2-carboxyethyltransferase (reducing, L-cysteine-forming) | H2S2O3 + O-Acetyl-L-serine + trdrd => Acetate + Sulfite + H+ + L-Cysteine + trdox | cytosol | 2.5.1.47, 2.5.1.49 | QIB59373.1 | -
rxn08669_c0: Glycerophosphodiester phosphodiesterase (Glycerophosphoglycerol) | Glycerophosphoglycerol + H2O => Glycerol-3-phosphate + Glycerol + H+ | cytosol | 3.1.4.46 | QIB59069.1 | -
rxn08668_c0: Glycerophosphodiester phosphodiesterase (Glycerophosphoserine) | Glycerophosphoserine + H2O <=> L-Serine + H+ + Glycerol-3-phosphate | cytosol | 3.1.4.46 | QIB59069.1 | -
rxn10228_c0: isotetradecanoyl-CDPdiacylglycerol-serine O-phosphatidyltransferase | CDP-1,2-diisotetradecanoylglycerol + L-Serine => Diisotetradecanoylphosphatidylserine + CMP + 2 H+ | cytosol | 2.7.8.8 | QIB60566.1 | -
rxn10234_c0: isotetradecanoyl-phosphatidylserine decarboxylase | 2 H+ + Diisotetradecanoylphosphatidylserine => Diisotetradecanoylphosphatidylethanolamine + CO2 | cytosol | 4.1.1.65 | QIB60567.1 | -
rxn09209_c0: Phosphatidylserine syntase (n-C16:1) | CDP-1,2-dihexadec-9-enoylglycerol + L-Serine => phosphatidylserine dihexadec-9-enoyl + CMP + 2 H+ | cytosol | 2.7.8.8 | QIB60566.1 | -
rxn09201_c0: Phosphatidylserine decarboxylase (n-C16:1) | 2 H+ + phosphatidylserine dihexadec-9-enoyl => phosphatidylethanolamine dihexadec-9enoyl + CO2 | cytosol | 4.1.1.65 | QIB60567.1 | -
rxn10230_c0: anteisopentadecanoyl-CDPdiacylglycerol-serine O-phosphatidyltransferase | CDP-1,2-dianteisopentadecanoylglycerol + L-Serine => Dianteisopentadecanoylphosphatidylserine + CMP + 2 H+ | cytosol | 2.7.8.8 | QIB60566.1 | -
rxn10236_c0: anteisopentadecanoyl-phosphatidylserine decarboxylase | 2 H+ + Dianteisopentadecanoylphosphatidylserine => Dianteisopentadecanoylphosphatidylethanolamine + CO2 | cytosol | 4.1.1.65 | QIB60567.1 | -
rxn10227_c0: anteisoheptadecanoyl-CDPdiacylglycerol-serine O-phosphatidyltransferase | CDP-1,2-dianteisoheptadecanoylglycerol + L-Serine => Dianteisoheptadecanoylphosphatidylserine + CMP + 2 H+ | cytosol | 2.7.8.8 | QIB60566.1 | -
rxn10233_c0: anteisoheptadecanoyl-phosphatidylserine decarboxylase | 2 H+ + Dianteisoheptadecanoylphosphatidylserine => Dianteisoheptadecanoylphosphatidylethanolamine + CO2 | cytosol | 4.1.1.65 | QIB60567.1 | -
rxn09210_c0: Phosphatidylserine syntase (n-C18:0) | L-Serine + CDP-1,2-dioctadecanoylglycerol => CMP + 2 H+ + phosphatidylserine dioctadecanoyl | cytosol | 2.7.8.8 | QIB60566.1 | -
rxn09202_c0: Phosphatidylserine decarboxylase (n-C18:0) | phosphatidylserine dioctadecanoyl + 2 H+ => phosphatidylethanolamine dioctadecanoyl + CO2 | cytosol | 4.1.1.65 | QIB60567.1 | -
rxn09205_c0: Phosphatidylserine syntase (n-C12:0) | L-Serine + CDP-1,2-didodecanoylglycerol => CMP + 2 H+ + phosphatidylserine didodecanoyl | cytosol | 2.7.8.8 | QIB60566.1 | -
rxn09197_c0: Phosphatidylserine decarboxylase (n-C12:0) | phosphatidylserine didodecanoyl + 2 H+ => phosphatidylethanolamine didodecanoyl + CO2 | cytosol | 4.1.1.65 | QIB60567.1 | -
rxn10229_c0: isopentadecanoyl-CDPdiacylglycerol-serine O-phosphatidyltransferase | CDP-1,2-diisopentadecanoylglycerol + L-Serine => CMP + 2 H+ + Diisopentadecanoylphosphatidylserine | cytosol | 2.7.8.8 | QIB60566.1 | -
rxn10235_c0: isopentadecanoyl-phosphatidylserine decarboxylase | Diisopentadecanoylphosphatidylserine + 2 H+ => Diisopentadecanoylphosphatidylethanolamine + CO2 | cytosol | 4.1.1.65 | QIB60567.1 | -
rxn10226_c0: isoheptadecanoyl-CDPdiacylglycerol-serine O-phosphatidyltransferase | CDP-1,2-diisoheptadecanoylglycerol + L-Serine => Diisoheptadecanoylphosphatidylserine + CMP + 2 H+ | cytosol | 2.7.8.8 | QIB60566.1 | -
rxn10232_c0: isoheptadecanoyl-phosphatidylserine decarboxylase | 2 H+ + Diisoheptadecanoylphosphatidylserine => Diisoheptadecanoylphosphatidylethanolamine + CO2 | cytosol | 4.1.1.65 | QIB60567.1 | -
rxn09211_c0: Phosphatidylserine syntase (n-C18:1) | L-Serine + CDP-1,2-dioctadec-11-enoylglycerol => phosphatidylserine dioctadec-11-enoyl + CMP + 2 H+ | cytosol | 2.7.8.8 | QIB60566.1 | -
rxn09203_c0: Phosphatidylserine decarboxylase (n-C18:1) | 2 H+ + phosphatidylserine dioctadec-11-enoyl => phosphatidylethanolamine dioctadec-11-enoyl + CO2 | cytosol | 4.1.1.65 | QIB60567.1 | -
rxn09208_c0: Phosphatidylserine syntase (n-C16:0) | L-Serine + CDP-1,2-dihexadecanoylglycerol => CMP + 2 H+ + phosphatidylserine dihexadecanoyl | cytosol | 2.7.8.8 | QIB60566.1 | -
rxn09200_c0: Phosphatidylserine decarboxylase (n-C16:0) | phosphatidylserine dihexadecanoyl + 2 H+ => phosphatidylethanolamine dihexadecanoyl + CO2 | cytosol | 4.1.1.65 | QIB60567.1 | -
rxn08549_c0: glycerol-3-phosphate acyltransferase (C16:0) | Palmitoyl-ACP + 2 H+ + Glycerol-3-phosphate => 1-hexadecanoyl-sn-glycerol 3-phosphate + ACP | cytosol | 2.3.1.15 | QIB59408.1 | -
rxn09113_c0: Phosphatidylglycerol synthase (n-C18:0) | Glycerol-3-phosphate + CDP-1,2-dioctadecanoylglycerol => CMP + Phosphatidylglycerophosphate dioctadecanoyl | cytosol | 2.7.8.5 | - | -
rxn09106_c0: phosphatidylglycerol phosphate phosphatase (n-C18:0) | Phosphatidylglycerophosphate dioctadecanoyl + H2O => Phosphate + H+ + Phosphatidylglycerol dioctadecanoyl | cytosol | 3.1.3.27 | - | -
rxn10336_c0: stearoyl-cardiolipin synthase | 2 Phosphatidylglycerol dioctadecanoyl => Glycerol + Stearoylcardiolipin (B. subtilis) | cytosol | - | - | -
rxn06672_c0: biotin-carboxyl-carrier-protein:carbon-dioxide ligase (ADP-forming) | H2CO3 + Holo-[carboxylase] + ATP => Carboxybiotin-carboxyl-carrier protein + ADP + Phosphate + H+ | cytosol | 6.3.4.14 | QIB60428.1 and QIB58874.1 | -
rxn05390_c0: 7-methyl-3-hydroxy-octanoyl-ACP hydro-lyase | 7-methyl-3-hydroxy-octanoyl-ACP <=> 7-methyl-trans-oct-2-enoyl-ACP + H2O | cytosol | 4.2.1.0 | QIB60794.1 | -
rxn10060_c0: NAD kinase (dTTP) | TTP + NAD => dTDP + NADP + H+ | cytosol | 2.7.1.23 | QIB60049.1 | -
rxn10307_c0: palmitoyl-lipoteichoic acid synthesis (n=24), linked, N-acetylglucosamine substituted | Palmitoyllipoteichoic acid (n=24), linked, unsubstituted + 24 UDP-N-acetylglucosamine <=> Palmitoyllipoteichoic acid (n=24), linked, N-acetyl-D-glucosamine + 24 UDP | cytosol | 2.7.8.- | QIB60630.1 | -
rxn12638_c0: methionyl aminopeptidase | gly-pro-L + H2O => Glycine + L-Proline | cytosol | - | QIB59678.1 or QIB60060.1 or QIB60177.1 or QIB60177.1 | -
rxn10222_c0: isotetradecanoyl-phosphatidate cytidylyltransferase | 1,2-diisotetradecanoyl-sn-glycerol 3-phosphate + CTP => PPi + H+ + CDP-1,2-diisotetradecanoylglycerol | cytosol | 2.7.7.41 | QIB59616.1 | -
rxn08792_c0: lactate oxidation | L-Lactate + Ubiquinone-8 => Pyruvate + Ubiquinol-8 | cytosol | 1.1.2.3 | QIB59140.1 or QIB60875.1 or QIB60811.1 | -
rxn00460_c0: UTP:pyruvate 2-O-phosphotransferase | UTP + Pyruvate => UDP + Phosphoenolpyruvate + H+ | cytosol | 2.7.1.40 | QIB59976.1 | -
rxn05938_c0: pyruvate ferredoxin oxidoreductase | Reducedferredoxin + CO2 + Acetyl-CoA + H+ <=> Oxidizedferredoxin + CoA + Pyruvate | cytosol | 1.2.7.1 | QIB59786.1 | -
rxn00411_c0: CTP:pyruvate 2-O-phosphotransferase | Pyruvate + CTP => Phosphoenolpyruvate + H+ + CDP | cytosol | 2.7.1.40 | QIB59976.1 | -
rxn10314_c0: anteisopentadecanoyl-lipoteichoic acid synthesis (n=24), linked, N-acetylglucosamine substituted | Anteisopentadecanoyllipoteichoic acid (n=24), linked, unsubstituted + 24 UDP-N-acetylglucosamine <=> Anteisopentadecanoyllipoteichoic acid (n=24), linked, N-acetyl-D-glucosamine + 24 UDP | cytosol | 2.7.8.- | QIB60630.1 | -
rxn09562_c0: guanylate kinase (GMP:dATP) | H+ + dATP + GMP <=> GDP + dADP | cytosol | - | QIB60093.1 | -
rxn05365_c0: 6-methyl-3-hydroxy-octanoyl-ACP hydro-lyase | 6-methyl-3-hydroxy-octanoyl-ACP <=> 6-methyl-trans-oct-2-enoyl-ACP + H2O | cytosol | 4.2.1.0 | QIB60794.1 | -
rxn13784_c0: RNA transcription | => RNA transcription | cytosol | - | (QIB59316.1 or QIB59317.1) and QIB61175.1 and QIB59411.1 and QIB59149.1 and QIB59240.1 and (QIB59316.1 or QIB59317.1) and QIB59863.1 | -
rxn08893_c0: murein D,D-carboxypeptidase (murein5p4p) (periplasm) | two linked disacharide pentapeptide and tetrapeptide murein units (uncrosslinked, middle of chain) + H2O <=> D-Alanine + two linked disacharide tetrapeptide murein units (uncrosslinked, middle of chain) | cytosol | 3.4.16.4 | QIB58894.1 or QIB61038.1 | -
rxn09359_c0: UDP-N-acetylmuramoyl-L-alanyl-D-gamma-glutamyl-meso-2,6-diaminopimelate-D-alanine L,D-carboxypeptidase | UDP-N-acetylmuramoyl-L-alanyl-D-gamma-glutamyl-meso-2,6-diaminopimelate-D-alanine + H2O <=> UDP-N-acetylmuramoyl-L-alanyl-D-gamma-glutamyl-meso-2-6-diaminopimelate + D-Alanine | cytosol | - | QIB60491.1 or QIB60477.1 | -
rxn08890_c0: murein D,D-carboxypeptidase (murein5px4p) (periplasm) | two disacharide linked murein units, pentapeptide crosslinked tetrapeptide (A2pm->D-ala) (middle of chain) + H2O <=> D-Alanine + two disacharide linked murein units, tetrapeptide corsslinked tetrapeptide (A2pm->D-ala) (middle of chain) | cytosol | 3.4.16.4 | QIB58894.1 or QIB61038.1 | -
rxn10191_c0: D-alanine-poly(phosphoribitol) ligase | 45 ATP + 45 D-Alanine + Prenol-45n teichoic acid => Prenol-45n teichoic acid-alanine substituted + 45 PPi + 45 AMP + 90 H+ | cytosol | 6.1.1.13 | - | -
rxn10318_c0: stearoyl-lipoteichoic acid synthesis (n=24), unlinked, D-alanine substituted | 24 ATP + 24 D-Alanine + Stearoyllipoteichoic acid (n=24), linked, unsubstituted => 24 PPi + 24 AMP + 48 H+ + Stearoyllipoteichoic acid (n=24), linked, D-alanine substituted | cytosol | - | - | -
rxn08895_c0: murein D,D-endopeptidase (murein4px4p) (periplasm) | two disacharide linked murein units, tetrapeptide corsslinked tetrapeptide (A2pm->D-ala) (middle of chain) + H2O <=> two linked disacharide tetrapeptide murein units (uncrosslinked, middle of chain) | cytosol | - | QIB58894.1 or QIB61038.1 | -
rxn07980_c0: 3-hydroxyacyl-[acyl-carrier-protein] dehydratase (n-C18:1) | (R)-3-hydroxy-cis-vacc-11-enoyl-[acyl-carrier protein] <=> trans-3-cis-11-vacceoyl-[acyl-carrier protein] + H2O | cytosol | 4.2.1.61 | QIB60794.1 | -
rxn08306_c0: CDP-diacylglycerol synthetase (n-C12:0) | 1,2-didodecanoyl-sn-glycerol 3-phosphate + CTP => CDP-1,2-didodecanoylglycerol + PPi + H+ | cytosol | 2.7.7.41 | QIB59616.1 | -
rxn12643_c0: aminopeptidase | Ala-Leu + H2O => L-Alanine + L-Leucine | cytosol | 3.4.13.18 | QIB59678.1 or QIB60060.1 or QIB60177.1 or QIB60177.1 | -
rxn13782_c0: Protein biosynthesis | => Protein biosynthesis | cytosol | - | QIB59204.1 or QIB59207.1 or QIB60544.1 or QIB59201.1 or (QIB59432.1 and QIB59160.1 and QIB59328.1 and QIB59824.1 and QIB58886.1 and QIB60466.1 and QIB59203.1 and QIB59216.1 and QIB59416.1 and QIB59231.1 and QIB59229.1 and QIB59609.1 and QIB59804.1 and QIB59226.1 and QIB59539.1 and QIB59532.1 and QIB59237.1 and QIB61193.1 and QIB59433.1 and QIB59220.1 and QIB59401.1 and QIB59538.1 and QIB59217.1 and QIB59212.1 and QIB59601.1 and QIB59344.1 and QIB59213.1 and QIB60672.1 and QIB60440.1 and QIB59361.1 and QIB59223.1 and QIB59602.1 and QIB61176.1 and QIB58927.1 and QIB59853.1 and QIB59215.1 and QIB59600.1 and QIB59225.1 and QIB59374.1 and QIB59232.1 and QIB59821.1 and QIB59214.1 and QIB60729.1 and QIB59198.1 and QIB60548.1 and QIB59219.1 and QIB59859.1 and QIB59303.1 and QIB59222.1 and QIB59697.1 and QIB59202.1 and QIB59228.1 and QIB59823.1 and QIB59227.1 and QIB58884.1 and QIB59236.1 and QIB59209.1 and QIB59138.1 and QIB60994.1 and QIB59230.1 and QIB59241.1 and QIB59239.1 and QIB60464.1 and QIB60639.1 and QIB59516.1 and QIB59208.1 and QIB59139.1 and QIB59238.1 and QIB59218.1 and QIB61097.1 and QIB59221.1 and QIB59414.1 and QIB59224.1) | -
rxn09176_c0: polyphosphate kinase | ATP + Phosphate <=> ADP + PPi | cytosol | 2.7.4.1 | QIB60515.1 | -
rxn03269_c0: dTDP-6-deoxy-L-mannose:NADP+ 4-oxidoreductase | GDP-L-rhamnose + NADP <=> GDP-4-oxo-L-rhamnose + NADPH + H+ | cytosol | 1.1.1.133 | QIB60922.1 | -
rxn00546_c0: D-Mannitol-1-phosphate:NAD+ 5-oxidoreductase | NAD + D-mannitol-1-phosphate <=> NADH + H+ + D-fructose-6-phosphate | cytosol | 1.1.1.17 | QIB59046.1 | -
rxn00559_c0: D-mannose-6-phosphate aldose-ketose-isomerase | D-mannose-6-phosphate <=> D-fructose-6-phosphate | cytosol | 5.3.1.8 | QIB60935.1 or QIB59087.1 | -
rxn00558_c0: D-glucose-6-phosphate aldose-ketose-isomerase | D-glucose-6-phosphate <=> D-fructose-6-phosphate | cytosol | 5.3.1.9 | QIB60844.1 | -
rxn08310_c0: CDP-diacylglycerol synthetase (n-C16:1) | 1,2-dihexadec-9-enoyl-sn-glycerol 3-phosphate + CTP => PPi + H+ + CDP-1,2-dihexadec-9-enoylglycerol | cytosol | 2.7.7.41 | QIB59616.1 | -
rxn10224_c0: anteisopentadecanoyl-phosphatidate cytidylyltransferase | 1,2-dianteisopentadecanoyl-sn-glycerol 3-phosphate + CTP => PPi + H+ + CDP-1,2-dianteisopentadecanoylglycerol | cytosol | 2.7.7.41 | QIB59616.1 | -
rxn08073_c0: N-Acetyl-D-glucosamine(anhydrous)N-Acetylmuramyl-tripeptide amidase | N-Acetyl-D-glucosamine(anhydrous)N-Acetylmuramyl-tripeptide + H2O <=> L-alanine-D-glutamate-meso-2,6-diaminoheptanedioate + N-Acetyl-D-glucosamine(anhydrous)N-Acetylmuramic acid | cytosol | - | QIB59950.1 or QIB60500.1 or QIB59273.1 or QIB59762.1 or QIB60205.1 or QIB59288.1 | -
rxn08123_c0: anhydrous-N-Acetylmuramyl-tripeptide amidase | 1,6-anhydrous-N-Acetylmuramyl-tripeptide + H2O <=> 1,6-anhydrous-N-Acetylmuramate + L-alanine-D-glutamate-meso-2,6-diaminoheptanedioate | cytosol | - | QIB59950.1 or QIB60500.1 or QIB59273.1 or QIB59762.1 or QIB60205.1 or QIB59288.1 | -
rxn08124_c0: anhydrous-N-Acetylmuramyl-tetrapeptide amidase | 1,6-anhydrous-N-Acetylmuramyl-tetrapeptide + H2O <=> L-alanine-D-glutamate-meso-2,6-diaminoheptanedioate-D-alanine + 1,6-anhydrous-N-Acetylmuramate | cytosol | - | QIB59950.1 or QIB60500.1 or QIB59273.1 or QIB59762.1 or QIB60205.1 or QIB59288.1 | -
rxn08076_c0: N-Acetyl-D-glucosamine(anhydrous)N-Acetylmuramyl-tetrapeptide amidase | N-Acetyl-D-glucosamine(anhydrous)N-Acetylmuramyl-tetrapeptide + H2O <=> L-alanine-D-glutamate-meso-2,6-diaminoheptanedioate-D-alanine + N-Acetyl-D-glucosamine(anhydrous)N-Acetylmuramic acid | cytosol | - | QIB59950.1 or QIB60500.1 or QIB59273.1 or QIB59762.1 or QIB60205.1 or QIB59288.1 | -
rxn00066_c0: NADH:hydrogen-peroxide oxidoreductase | NADH + H2O2 + H+ => 2 H2O + NAD | cytosol | 1.11.1.1 | QIB59353.1 | -
rxn08380_c0: 1-Deoxy-D-xylulose kinase | 1-Deoxy-D-xylulose + ATP => ADP + H+ + 1-deoxy-D-xylulose5-phosphate | cytosol | 2.7.1.- | QIB61014.1 | -
rxn01103_c0: 3-Phospho-D-glyceroyl phosphate phosphohydrolase | H2O + 1,3-Bisphospho-D-glycerate => Phosphate + H+ + 3-Phosphoglycerate | cytosol | 3.6.1.7 | QIB58949.1 or QIB60062.1 | -
rxn08025_c0: Arbutin 6-phosphate glucohydrolase | H2O + Arbutin-6P <=> D-glucose-6-phosphate + Quinol | cytosol | 3.2.1.86 | QIB59260.1 | -
rxn08089_c0: 1-octadec-7-enoyl-sn-glycerol 3-phosphate O-acyltransferase (n-C18:1) | Octadecenoyl-ACP + 1-octadec-11-enoyl-sn-glycerol 3-phosphate + H+ => 1,2-dioctadec-11-enoyl-sn-glycerol 3-phosphate + ACP | cytosol | 2.3.1.51 | QIB60526.1 | -
rxn08312_c0: CDP-diacylglycerol synthetase (n-C18:1) | CTP + 1,2-dioctadec-11-enoyl-sn-glycerol 3-phosphate => CDP-1,2-dioctadec-11-enoylglycerol + PPi + H+ | cytosol | 2.7.7.41 | QIB59616.1 | -
rxn05402_c0: 13-methyl-3-hydroxy-tetra-decanoyl-ACP hydro-lyase | 13-methyl-3-hydroxy-tetra-decanoyl-ACP <=> 13-methyl-trans-tetra-dec-2-enoyl-ACP + H2O | cytosol | 4.2.1.0 | QIB60794.1 | -
rxn09992_c0: 6-phospho-beta-glucosidase | H2O + Salicin-6P => D-glucose-6-phosphate + Saligenin | cytosol | - | QIB59260.1 | -
rxn10221_c0: anteisoheptadecanoyl-phosphatidate cytidylyltransferase | 1,2-dianteisoheptadecanoyl-sn-glycerol 3-phosphate + CTP => PPi + H+ + CDP-1,2-dianteisoheptadecanoylglycerol | cytosol | 2.7.7.41 | QIB59616.1 | -
rxn07979_c0: 3-hydroxyacyl-[acyl-carrier-protein] dehydratase (n-C18:0) | R-3-Hydroxyoctadecanoyl-acyl-carrierprotein- <=> trans-octadec-2-enoyl-[acyl-carrier protein] + H2O | cytosol | 4.2.1.61 | QIB60794.1 | -
rxn05460_c0: 3-Oxooctodecanoyl-ACP:malonyl-[acyl-carrier-protein] C-acyltransferase (decarboxylating) | hexadecanoyl-acp + Malonyl-acyl-carrierprotein- => CO2 + ACP + 3-Oxooctodecanoyl-ACP | cytosol | 2.3.1.0 | QIB59410.1 | -
rxn05461_c0: 3-Hydroxyoctodecanoyl-ACP:NADP+ oxidoreductase | 3-Oxooctodecanoyl-ACP + NADPH + H+ <=> 3-Hydroxyoctodecanoyl-ACP + NADP | cytosol | 1.1.1.0 | QIB59407.1 | -
rxn05462_c0: trans-Octodec-2-enoyl-ACP hydro-lyase | 3-Hydroxyoctodecanoyl-ACP <=> trans-Octodec-2-enoyl-ACP + H2O | cytosol | 4.2.1.0 | QIB60794.1 | -
rxn10313_c0: isopentadecanoyl-lipoteichoic acid synthesis (n=24), linked, N-acetylglucosamine substituted | Isopentadecanoyllipoteichoic acid (n=24), linked, unsubstituted + 24 UDP-N-acetylglucosamine <=> Isopentadecanoyllipoteichoic acid (n=24), linked, N-acetyl-D-glucosamine + 24 UDP | cytosol | 2.7.8.- | QIB60630.1 | -
rxn05394_c0: 9-methyl-3-hydroxy-decanoyl-ACP hydro-lyase | 9-methyl-3-hydroxy-decanoyl-ACP <=> 9-methyl-trans-dec-2-enoyl-ACP + H2O | cytosol | 4.2.1.0 | QIB60794.1 | -
rxn03932_c0: ATP:5-dehydro-2-deoxy-D-gluconate 6-phosphotransferase | ATP + DKH => ADP + H+ + DKHP | cytosol | - | QIB58898.1 | -
rxn08309_c0: CDP-diacylglycerol synthetase (n-C16:0) | 1,2-dihexadecanoyl-sn-glycerol 3-phosphate + CTP => CDP-1,2-dihexadecanoylglycerol + PPi + H+ | cytosol | 2.7.7.41 | QIB59616.1 | -
rxn03892_c0: PPTT | Isopentenyldiphosphate + pendp => PPi + H+ + all-trans-Hexaprenyl diphosphate | cytosol | 2.5.1.-, 2.5.1.33 | QIB59507.1 or QIB59386.1 | -
rxn03891_c0: trans-hexaprenyltranstransferase | Isopentenyldiphosphate + all-trans-Hexaprenyl diphosphate => all-trans-Heptaprenyl diphosphate + PPi + H+ | cytosol | 2.5.1.-, 2.5.1.30 | QIB59507.1 and QIB59386.1 | -
rxn12008_c0: rxn12008 | Isopentenyldiphosphate + all-trans-Heptaprenyl diphosphate => Farnesylfarnesylgeraniol + PPi + H+ | cytosol | 2.5.1.- | - | -
rxn10223_c0: isopentadecanoyl-phosphatidate cytidylyltransferase | 1,2-diisopentadecanoyl-sn-glycerol 3-phosphate + CTP => PPi + H+ + CDP-1,2-diisopentadecanoylglycerol | cytosol | 2.7.7.41 | QIB59616.1 | -
rxn01241_c0: Dihydrolipoamide:NAD+ oxidoreductase | Dihydrolipoamide + NAD <=> Lipoamide + NADH + H+ | cytosol | 1.8.1.4 | QIB61182.1 | -
rxn10315_c0: isohexadecanoyl-lipoteichoic acid synthesis (n=24), linked, N-acetylglucosamine substituted | Isohexadecanoyllipoteichoic acid (n=24), linked, unsubstituted + 24 UDP-N-acetylglucosamine <=> Isohexadecanoyllipoteichoic acid (n=24), linked, N-acetyl-D-glucosamine + 24 UDP | cytosol | 2.7.8.- | QIB60630.1 | -
rxn08898_c0: murein D,D-endopeptidase (murein4px4px4p) (periplasm) | three disacharide linked murein units (tetrapeptide crosslinked tetrapeptide (A2pm->D-ala) & tetrapeptide corsslinked tetrapeptide (A2pm->D-ala)) (middle of chain) + H2O <=> three disacharide linked murein units (tetrapeptide crosslinked tetrapeptide (A2pm->D-ala), one uncrosslinked tetrapaptide) (middle of chain) | cytosol | - | QIB58894.1 or QIB61038.1 | -
rxn00608_c0: 6-phospho-beta-D-glucosyl-(1->4)-D-glucose 6-phosphoglucohydrolase | cellobiose 6-phoshate + H2O => D-Glucose + D-glucose-6-phosphate | cytosol | 3.2.1.86 | QIB59260.1 | -
rxn08942_c0: Maltodextrin phosphorylase (maltohexaose) | Phosphate + Maltohexaose <=> Glucose-1-phosphate + Maltopentaose | cytosol | - | QIB60409.1 or QIB60908.1 | -
rxn08941_c0: Maltodextrin phosphorylase (maltopentaose) | Maltopentaose + Phosphate <=> Glucose-1-phosphate + Maltotetraose | cytosol | - | QIB60409.1 or QIB60908.1 | -
rxn05740_c0: 1,4-alpha-glucan-branching enzyme | Phosphate + Glycogen <=> Glucose-1-phosphate + glycogen(n-1) | cytosol | - | QIB60409.1 or QIB60908.1 | -
rxn08615_c0: glycogen synthase (ADPGlc) | glycogen(n-1) + ADPglucose <=> Glycogen + ADP | cytosol | 2.4.1.21 | QIB60906.1 | -
rxn07977_c0: 3-hydroxyacyl-[acyl-carrier-protein] dehydratase (n-C14:1) | (R)-3-hydroxy-cis-myristol-7-eoyl-[acyl-carrier protein] <=> trans-3-cis-7-myristoleoyl-[acyl-carrier protein] + H2O | cytosol | 4.2.1.61 | QIB60794.1 | -
rxn00231_c0: Acetamide amidohydrolase | Acetamide + H2O => NH3 + Acetate | cytosol | 3.5.1.4 | QIB59798.1 | -
rxn10308_c0: myristoyl-lipoteichoic acid synthesis (n=24), linked, N-acetylglucosamine substituted | Myristoyllipoteichoic acid (n=24), linked, unsubstituted + 24 UDP-N-acetylglucosamine <=> Myristoyllipoteichoic acid (n=24), linked, N-acetyl-D-glucosamine + 24 UDP | cytosol | 2.7.8.- | QIB60630.1 | -
rxn00950_c0: Cystathionine L-homocysteine-lyase (deaminating) | Cystathionine + H2O => NH3 + Pyruvate + Homocysteine | cytosol | 4.4.1.8 | QIB61042.1 | -
rxn08131_c0: 4-amino-2-methyl-5-phosphomethylpyrimidine synthetase | H2O + NAD + AIR <=> NADH + 2 Formate + 4 H+ + 4-Amino-5-phosphomethyl-2-methylpyrimidine | cytosol | - | QIB59039.1 | -
rxn04046_c0: Cobalt-precorrin-2 C(20)-methyltransferase | S-Adenosyl-L-methionine + 2 H+ + Cobalt-precorrin 2 <=> S-Adenosyl-homocysteine + Cobalt-precorrin 3 | cytosol | 2.1.1.151 | QIB61059.1 | -
rxn10220_c0: isoheptadecanoyl-phosphatidate cytidylyltransferase | 1,2-diisoheptadecanoyl-sn-glycerol 3-phosphate + CTP => PPi + H+ + CDP-1,2-diisoheptadecanoylglycerol | cytosol | 2.7.7.41 | QIB59616.1 | -
rxn10312_c0: isotetradecanoyl-lipoteichoic acid synthesis (n=24), linked, N-acetylglucosamine substituted | Isotetradecanoyllipoteichoic acid (n=24), linked, unsubstituted + 24 UDP-N-acetylglucosamine <=> Isotetradecanoyllipoteichoic acid (n=24), linked, N-acetyl-D-glucosamine + 24 UDP | cytosol | 2.7.8.- | QIB60630.1 | -
rxn00104_c0: polyphosphate kinase | ATP + PPi + H+ <=> ADP + Triphosphate | cytosol | 2.7.4.1 | QIB60515.1 | -
rxn10052_c0: adenylate kinase (Inorganic triphosphate) | AMP + Triphosphate <=> ADP + PPi | cytosol | - | QIB59234.1 | -
rxn42230_c0 | Reduced-Flavoproteins + 2 Cbi(II) + 2 ATP <=> Oxidized-Flavoproteins + 3 H+ + 2 Triphosphate + 2 Adenosyl cobinamide | cytosol | 2.5.1.17 | QIB59508.1 or QIB58963.1 or QIB61053.1 | -
rxn09014_c0: Nucleoside triphosphate pyrophosphorylase (dttp) | H2O + TTP => PPi + 2 H+ + dTMP | cytosol | 3.6.1.- | QIB59370.1 | -
rxn03194_c0: (S)-2-Aceto-2-hydroxybutanoate pyruvate-lyase (carboxylating) | 2-Oxobutyrate + 2-Hydroxyethyl-ThPP <=> TPP + 2-Aceto-2-hydroxybutanoate | cytosol | 2.2.1.6 | QIB60531.1 and QIB60530.1 | -
rxn11663_c0: 4-(phosphonooxy)threonine:NAD oxidoreductase | NAD + 4-(Phosphonooxy)-threonine => 3-Amino-2-oxopropyl phosphate + NADH + CO2 | cytosol | 1.1.1.262 | QIB61181.1 | -
rxn04132_c0: rxn04132 | 5-Hydroxyisourate + H2O => CO2 + H+ + (R)-Allantoin | cytosol | - | - | -
rxn04133_c0: rxn04133 | H2O + 5-Hydroxyisourate => Allantoin + CO2 + H+ | cytosol | - | - | -
rxn02898_c0: O-Succinylbenzoyl-CoA 1,4-dihydroxy-2-naphthoate-lyase | Succinylbenzoyl-CoA => CoA + 1-4-Dihydroxy-2-naphthoate | cytosol | 4.1.3.36 | - | -
rxn10197_c0: TECA4S | 30 UDP-N-acetyl-D-galactosamine + H2O + 30 UDP-glucose => 30 UDP + 30 H+ + 30 UMP + tcam | cytosol | - | - | -
rxn10282_c0: stearoyl-UDP-glucosyltransferase (monoglucosyl) | 1,2-Diacyl-sn-glycerol dioctadecanoyl + UDP-glucose => Monoglucosyl-1,2 distearoylglycerol + UDP | cytosol | - | - | -
rxn10273_c0: stearoyl-UDP-glucosyltransferase (diglucosyl) | UDP-glucose + Monoglucosyl-1,2 distearoylglycerol => UDP + Diglucosyl-1,2 distearoylglycerol | cytosol | - | - | -
rxn10291_c0: stearoyl-lipoteichoic acid synthesis (n=24), linked, unsubstituted | Diglucosyl-1,2 distearoylglycerol + 24 CDPglycerol => 24 CMP + 24 H+ + Stearoyllipoteichoic acid (n=24), linked, unsubstituted | cytosol | 2.7.8.12 | - | -
rxn10309_c0: stearoyl-lipoteichoic acid synthesis (n=24), linked, N-acetylglucosamine substituted | Stearoyllipoteichoic acid (n=24), linked, unsubstituted + 24 UDP-N-acetylglucosamine <=> Stearoyllipoteichoic acid (n=24), linked, N-acetyl-D-glucosamine + 24 UDP | cytosol | 2.7.8.- | QIB60630.1 | -
rxn10300_c0: stearoyl-lipoteichoic acid synthesis (n=24), linked, glucose substituted | 24 UDP-glucose + Stearoyllipoteichoic acid (n=24), linked, unsubstituted => 24 UDP + Stearoyllipoteichoic acid (n=24), linked, glucose substituted | cytosol | 2.4.1.52 | - | -
rxn08299_c0: diacylglycerol kinase (n-C18:0) | ATP + 1,2-Diacyl-sn-glycerol dioctadecanoyl => ADP + 1,2-dioctadecanoyl-sn-glycerol 3-phosphate | cytosol | 2.7.1.107 | - | -
rxn08311_c0: CDP-diacylglycerol synthetase (n-C18:0) | 1,2-dioctadecanoyl-sn-glycerol 3-phosphate + CTP => CDP-1,2-dioctadecanoylglycerol + PPi + H+ | cytosol | 2.7.7.41 | QIB59616.1 | -
rxn00137_c0: Adenosine 3',5'-bisphosphate 3'-phosphohydrolase | H2O + Adenosine 3-5-bisphosphate => Phosphate + AMP | cytosol | 3.1.3.7 | - | -
rxn10192_c0: CDP-glycerol:poly(glycerophosphate) glycerophosphotransferase | 45 CDPglycerol + N-Acetyl-beta-D-mannosaminyl-1,4-N-acetyl-D- glucosaminyldiphosphoundecaprenol => 45 CMP + 45 H+ + Prenol-45n teichoic acid | cytosol | 2.7.8.12 | - | -
rxn10193_c0: Poly(glycerol-phosphate) alpha-glucosyltransferase | Prenol-45n teichoic acid + 45 UDP-glucose => 45 UDP + Prenol-45n teichoic acid-glucose substituted | cytosol | 2.4.1.52 | - | -
rxn11279_c0: riboflavin synthase alpha chain | 5-Amino-6--5-phosphoribitylaminouracil + 4--1-D-Ribitylamino-5-aminouracil => Phosphate + 2 6-7-Dimethyl-8--1-D-ribityllumazine | cytosol | - | - | -
rxn12939_c0: 3-oxoacyl-[acyl-carrier-protein] reductase | NADPH + H+ + 3-Oxohexanoyl-[acp] => 3-hydroxyhexanoyl-acp + NADP | cytosol | - | - | -
rxn12928_c0: 3-hydroxyacyl-[acyl-carrier-protein] dehydrase | 3-hydroxyhexanoyl-acp => H2O + (2E)-Hexenoyl-[acp] | cytosol | - | - | -
rxn19346_c0: CYSTATHIONASE-RXN | H2O + (2R)-2-azaniumyl-4-{[(2R)-2-azaniumyl-2-carboxylatoethyl]sulfanyl}butanoate => L-Cysteine + L-Homoserine | cytosol | - | - | -
rxn30685_c0: GLYCOLALD-DEHYDROG-RXN | NAD + Glycolaldehyde => NADH + Glycolate | cytosol | - | - | -
rxn08655_c0: Glycolate oxidase | Glycolate + Ubiquinone-8 <=> Glyoxalate + Ubiquinol-8 | cytosol | - | QIB59593.1 | -
rxn23589_c0: RXN-13329 | NH3 + Glyoxalate => H2O + Iminoglycine | cytosol | - | - | -
rxn08656_c0: Glycolate oxidase | Glycolate + Menaquinone 8 => Glyoxalate + Menaquinol 8 | cytosol | - | QIB59593.1 | -
rxn08527_c0: fumarate reductase | Fumarate + Menaquinol 8 <=> Succinate + Menaquinone 8 | cytosol | 1.3.99.1 | QIB60556.1 | -
rxn08528_c0: fumarate reductase | Fumarate + 2-Demethylmenaquinol 8 <=> Succinate + 2-Demethylmenaquinone 8 | cytosol | 1.3.99.1 | QIB60556.1 | -
rxn08976_c0: quinone reductase | 2-Demethylmenaquinone 8 + NADH + H+ => 2-Demethylmenaquinol 8 + NAD | cytosol | 1.6.5.2, 1.6.5.3 | QIB59289.1 | -
rxn08657_c0: Glycolate oxidase | Glycolate + 2-Demethylmenaquinone 8 => Glyoxalate + 2-Demethylmenaquinol 8 | cytosol | - | QIB59593.1 | -
rxn10094_c0: S-adenosylmethione:2-demethylmenaquinone methyltransferase | S-Adenosyl-L-methionine + 2-Demethylmenaquinone 8 => S-Adenosyl-homocysteine + H+ + Menaquinone 8 | cytosol | - | - | -
rxn08971_c0: NADH dehydrogenase (menaquinone-8 & 0 protons) | Menaquinone 8 + NADH + H+ => Menaquinol 8 + NAD | cytosol | 1.6.5.3 | QIB59289.1 | -
rxn08793_c0: L-Lactate dehydrogenase (menaquinone) | L-Lactate + Menaquinone 8 => Pyruvate + Menaquinol 8 | cytosol | 1.1.2.3 | QIB59140.1 or QIB60875.1 or QIB60811.1 | -
rxn11285_c0: uridine phosphorylase | Phosphate + Deoxyuridine => Uracil + Ribose 1-phosphate | cytosol | - | - | -
rxn30623_c0: BETAGALACTOSID-RXN | H2O + LACT => beta-D-Glucose + Galactose | cytosol | - | - | -
rxn30604_c0: ALDOSE1EPIM-RXN | Galactose => alpha-D-Galactose | cytosol | - | - | -
rxn47493_c0 | NH3 + phosphoribulosylformimino-AICAR-phosphate => H2O + H+ + D-erythro-imidazol-glycerol-phosphate + AICAR | cytosol | - | - | -

Genes: QIB59604.1, QIB58869.1, QIB61293.1, QIB60367.1, QIB60124.1, QIB58885.1, QIB60070.1, QIB59671.1, QIB58953.1, QIB59371.1, QIB59815.1, QIB59304.1, QIB59083.1, QIB60013.1, QIB58870.1, QIB60174.1, QIB59324.1, QIB60738.1, QIB59150.1, QIB59153.1, QIB60566.1, QIB59678.1, QIB60060.1, QIB60177.1, QIB60671.1, QIB60556.1, QIB60526.1, QIB59616.1, QIB60794.1, QIB61246.1, QIB60859.1, QIB58894.1, QIB61038.1, QIB60409.1, QIB60908.1, QIB59373.1, QIB59408.1, QIB59069.1, QIB60428.1, QIB58874.1, QIB59289.1, QIB60567.1, QIB59976.1, QIB60049.1, QIB60630.1, QIB59407.1, QIB59140.1, QIB60875.1, QIB60811.1, QIB59786.1, QIB59507.1, QIB59386.1, QIB60093.1, QIB59316.1, QIB59317.1, QIB61175.1, QIB59411.1, QIB59149.1, QIB59240.1, QIB59863.1, QIB60906.1, QIB60491.1, QIB60477.1, QIB59204.1, QIB59207.1, QIB60544.1, QIB59201.1, QIB59432.1, QIB59160.1, QIB59328.1, QIB59824.1, QIB58886.1, QIB60466.1, QIB59203.1, QIB59216.1, QIB59416.1, QIB59231.1, QIB59229.1, QIB59609.1, QIB59804.1, QIB59226.1, QIB59539.1, QIB59532.1, QIB59237.1, QIB61193.1, QIB59433.1, QIB59220.1, QIB59401.1, QIB59538.1, QIB59217.1, QIB59212.1, QIB59601.1, QIB59344.1, QIB59213.1, QIB60672.1, QIB60440.1, QIB59361.1, QIB59223.1, QIB59602.1, QIB61176.1, QIB58927.1, QIB59853.1, QIB59215.1, QIB59600.1, QIB59225.1, QIB59374.1, QIB59232.1, QIB59821.1, QIB59214.1, QIB60729.1, QIB59198.1, QIB60548.1, QIB59219.1, QIB59859.1, QIB59303.1, QIB59222.1, QIB59697.1, QIB59202.1, QIB59228.1, QIB59823.1, QIB59227.1, QIB58884.1, QIB59236.1, QIB59209.1, QIB59138.1, QIB60994.1, QIB59230.1, QIB59241.1, QIB59239.1, QIB60464.1, QIB60639.1, QIB59516.1, QIB59208.1, QIB59139.1, QIB59238.1, QIB59218.1, QIB61097.1, QIB59221.1, QIB59414.1, QIB59224.1, QIB60515.1, QIB60922.1, QIB59046.1, QIB59950.1, QIB60500.1, QIB59273.1, QIB59762.1, QIB60205.1, QIB59288.1, QIB59353.1, QIB61014.1, QIB58949.1, QIB60062.1, QIB59260.1, QIB59410.1, QIB60935.1, QIB59087.1, QIB58898.1, QIB59593.1, QIB60844.1, QIB61182.1, QIB60439.1, QIB59234.1, QIB59798.1, QIB61042.1, QIB59039.1, QIB61059.1, QIB59370.1, QIB60531.1, QIB60530.1, QIB60905.1, QIB61181.1, QIB59508.1, QIB58963.1, QIB61053.1